Clostridium beijerinckii NCIMB 8052 (jmcamza/biotech-strains-gems): Nucleotide Salvage Pathway
Organism: Clostridium beijerinckii NCIMB 8052
96 reactions and 57 genes.
The model file names no subsystems; reactions are grouped by the subsystem or pathway that their identifiers have in BiGG, VMH, KEGG or MetaCyc, so a group may be only a fragment of its pathway.

1. Adenylate kinase, EC 2.7.4.3
   AMP + ATP <=> 2 ADP  (cytosol)
   Genes: KDJ94_RS01025 [WP_011967527_1]

2. Adenylate cyclase, EC 4.6.1.1
   ATP => CAMP + Diphosphate  (cytosol)
   Genes: KDJ94_RS25375 [WP_012061013_1]

3. 3',5'-cyclic-nucleotide phosphodiesterase, EC 3.1.4.53
   CAMP + H2O => AMP + H+  (cytosol)
   Genes: KDJ94_RS13360 [WP_012058738_1]

4. Ap4A synthetase, EC 2.7.7
   2 ATP + H+ => P1,P4-Bis(5'-adenosyl) tetraphosphate + Diphosphate  (cytosol)
   Genes: lysS [WP_011967469_1]

5. Ap4A hydrolase, EC 3.6.1.41
   P1,P4-Bis(5'-adenosyl) tetraphosphate + H2O => 2 ADP + 2 H+  (cytosol)

6. ATP amine hydrolysis (spontaneous), EC 3.5.4.18
   ATP + H+ + H2O => ITP + Ammonium  (cytosol)
   Genes: none (spontaneous)

7. Nucleoside-triphosphatase (ITP), EC 3.6.1.5
   H2O + ITP => H+ + IDP + Phosphate  (cytosol)
   Genes: rsgA [WP_011968492_1]

8. Nucleoside triphosphate pyrophosphorylase (itp), EC 3.6.1.8
   H2O + ITP => H+ + IMP + Diphosphate  (cytosol)
   Genes: yabN [WP_011967455_1]

9. 5'-nucleotidase (IMP), EC 3.1.3.5
   H2O + IMP => Inosine + Phosphate  (cytosol)
   Genes: surE [WP_011968350_1]

10. Purine-nucleoside phosphorylase (Inosine), EC 2.4.2.15
   Inosine + Phosphate <=> Hypoxanthine + Alpha-D-Ribose 1-phosphate  (cytosol)
   Genes: deoD [WP_012060299_1]

11. Hypoxanthine dehydrogenase, EC 1.17.1.4
   H2O + Hypoxanthine + NAD+ => H+ + NADH + Xanthine  (cytosol)
   Genes: KDJ94_RS10525 [WP_012058211_1] or (xdh [WP_012058213_1] and KDJ94_RS10545 [WP_012058215_1] and KDJ94_RS10550 [WP_012058216_1])

12. Purine-nucleoside phosphorylase (Xanthosine), EC 2.4.2.1
   Phosphate + Xanthosine <=> Alpha-D-Ribose 1-phosphate + Xanthine  (cytosol)
   Genes: deoD [WP_012060299_1]

13. Purine-nucleoside phosphorylase (Adenosine), EC 2.4.2.1
   Adenosine + Phosphate <=> Adenine + Alpha-D-Ribose 1-phosphate  (cytosol)
   Genes: deoD [WP_012059312_1] or deoD [WP_012060299_1]

14. Adenine deaminase, EC 3.5.4.2
   Adenine + H+ + H2O => Hypoxanthine + Ammonium  (cytosol)
   Genes: iadA [WP_011967550_1] or ade [WP_011968611_1] or ade [WP_012058206_1]

15. Hypoxanthine phosphoribosyltransferase (Hypoxanthine), EC 2.4.2.8
   Hypoxanthine + 5-Phospho-alpha-D-ribose 1-diphosphate => IMP + Diphosphate  (cytosol)
   Genes: hpt [WP_011967463_1] or hpt [WP_012060385_1]

16. Purine-nucleoside phosphorylase (Deoxyinosine), EC 2.4.2.4
   Deoxyinosine + Phosphate <=> 2-Deoxy-D-ribose 1-phosphate + Hypoxanthine  (cytosol)
   Genes: deoD [WP_012060299_1]

17. Deoxyuridine phosphorylase, EC 2.4.2.4
   Deoxyuridine + Phosphate <=> 2-Deoxy-D-ribose 1-phosphate + Uracil  (cytosol)
   Genes: deoD [WP_012059312_1]

18. Purine-nucleoside phosphorylase (Deoxyadenosine), EC 2.4.2.1
   Deoxyadenosine + Phosphate <=> 2-Deoxy-D-ribose 1-phosphate + Adenine  (cytosol)
   Genes: deoD [WP_012059312_1] or deoD [WP_012060299_1]

19. Purine-nucleoside phosphorylase (Deoxyguanosine), EC 2.4.2.4
   Deoxyguanosine + Phosphate <=> 2-Deoxy-D-ribose 1-phosphate + Guanine  (cytosol)
   Genes: deoD [WP_012060299_1]

20. Guanine deaminase, EC 3.5.4.3
   Guanine + H+ + H2O => Ammonium + Xanthine  (cytosol)
   Genes: guaD [WP_012058203_1]

21. Xanthine dehydrogenase, EC 1.17.1.4
   H2O + NAD+ + Xanthine => H+ + NADH + Urate  (cytosol)
   Genes: KDJ94_RS10525 [WP_012058211_1] or (xdh [WP_012058213_1] and KDJ94_RS10545 [WP_012058215_1] and KDJ94_RS10550 [WP_012058216_1])

22. Xanthine phosphoribosyltransferase, EC 2.4.2.8
   5-Phospho-alpha-D-ribose 1-diphosphate + Xanthine => Diphosphate + Xanthosine 5'-phosphate  (cytosol)
   Genes: purR [WP_011967444_1] or KDJ94_RS12850 [WP_012058641_1]

23. 5'-nucleotidase (XMP), EC 3.1.3.5
   H2O + Xanthosine 5'-phosphate => Phosphate + Xanthosine  (cytosol)
   Genes: KDJ94_RS03540 [WP_011967983_1] or surE [WP_011968350_1]

24. Guanine phosphoribosyltransferase, EC 2.4.2.8
   Guanine + 5-Phospho-alpha-D-ribose 1-diphosphate => GMP + Diphosphate  (cytosol)
   Genes: hpt [WP_011967463_1] or hpt [WP_012060385_1]

25. Guanylate kinase (GMP:ATP), EC 2.7.4.8
   ATP + GMP <=> ADP + GDP  (cytosol)
   Genes: gmk [WP_011968481_1]

26. 5'-nucleotidase (GMP), EC 3.1.3.5
   GMP + H2O => Guanosine + Phosphate  (cytosol)
   Genes: KDJ94_RS03540 [WP_011967983_1] or surE [WP_011968350_1]

27. Purine-nucleoside phosphorylase (Guanosine), EC 2.4.2.15
   Guanosine + Phosphate <=> Guanine + Alpha-D-Ribose 1-phosphate  (cytosol)
   Genes: deoD [WP_012060299_1]

28. Pyrimidine-nucleoside phosphorylase (uracil), EC 2.4.2.3
   Phosphate + Uridine <=> Alpha-D-Ribose 1-phosphate + Uracil  (cytosol)
   Genes: udp [WP_012059316_1]

29. Uracil phosphoribosyltransferase, EC 2.4.2.9
   5-Phospho-alpha-D-ribose 1-diphosphate + Uracil => Diphosphate + UMP  (cytosol)
   Genes: upp [WP_011967757_1] or pyrR [WP_011968922_1]

30. 5'-nucleotidase (UMP), EC 3.1.3.5
   H2O + UMP => Phosphate + Uridine  (cytosol)
   Genes: KDJ94_RS03540 [WP_011967983_1] or surE [WP_011968350_1] or KDJ94_RS17700 [WP_012059538_1]

31. Uridine kinase  ATPUridine, EC 2.7.1.48
   ATP + Uridine => ADP + H+ + UMP  (cytosol)
   Genes: udk [WP_011968885_1] or KDJ94_RS23610 [WP_012060668_1]

32. UMP kinase, EC 2.7.4.4
   ATP + UMP <=> ADP + UDP  (cytosol)
   Genes: pyrH [WP_011968527_1]

33. Uridine kinase (GTP:Uridine), EC 2.7.1.48
   GTP + Uridine => GDP + H+ + UMP  (cytosol)
   Genes: udk [WP_011968885_1] or KDJ94_RS23610 [WP_012060668_1]

34. Adenine phosphoribosyltransferase, EC 2.4.2.8
   Adenine + 5-Phospho-alpha-D-ribose 1-diphosphate => AMP + Diphosphate  (cytosol)
   Genes: KDJ94_RS08210 [WP_011968867_1]

35. Cytosine deaminase, EC 3.5.4.1
   Cytosine + H+ + H2O => Ammonium + Uracil  (cytosol)
   Genes: KDJ94_RS26245 [WP_012061157_1]

36. Cytidylate kinase (CMP), EC 2.7.4.25
   ATP + CMP <=> ADP + CDP  (cytosol)
   Genes: cmk [WP_012058755_1]

37. Nucleoside-diphosphate kinase (ATP:CDP), EC 2.7.4.6
   ATP + CDP <=> ADP + CTP  (cytosol)
   Genes: ndk [WP_012060389_1]

38. Nucleoside-triphosphatase (CTP), EC 3.6.1.5
   CTP + H2O => CDP + H+ + Phosphate  (cytosol)
   Genes: rsgA [WP_011968492_1]

39. Pyruvate kinase(4), EC 2.7.1.40
   CDP + H+ + Phosphoenolpyruvate => CTP + Pyruvate  (cytosol)
   Genes: KDJ94_RS07530 [WP_011968744_1]

40. Nucleoside triphosphate pyrophosphorylase (ctp), EC 3.6.1.8
   CTP + H2O => CMP + H+ + Diphosphate  (cytosol)
   Genes: yabN [WP_011967455_1] or KDJ94_RS18165 [WP_012059624_1]

41. Ribonucleoside triphosphate reductase  CTP, EC 1.17.4.2
   CTP + Reduced thioredoxin => DCTP + H2O + Oxidized thioredoxin  (cytosol)
   Genes: KDJ94_RS00395 [WP_011967433_1]

42. DCTP deaminase, EC 3.5.4.13
   DCTP + H+ + H2O => DUTP + Ammonium  (cytosol)
   Genes: dcd [WP_012060750_1]

43. DUTP diphosphatase, EC 3.6.1.23
   DUTP + H2O => DUMP + H+ + Diphosphate  (cytosol)
   Genes: dut [WP_011968004_1]

44. 5'-nucleotidase (dUMP), EC 3.1.3.89
   DUMP + H2O => Deoxyuridine + Phosphate  (cytosol)
   Genes: KDJ94_RS03540 [WP_011967983_1] or surE [WP_011968350_1] or KDJ94_RS17700 [WP_012059538_1]

45. Deoxyuridine kinase (ATP:Deoxyuridine), EC 2.7.1.21
   ATP + Deoxyuridine => ADP + DUMP + H+  (cytosol)
   Genes: KDJ94_RS02320 [WP_011967751_1]

46. Thymidylate synthase, EC 2.1.1.45
   DUMP + 5,10-Methylenetetrahydrofolate => 7,8-Dihydrofolate + DTMP  (cytosol)
   Genes: KDJ94_RS25925 [WP_012061102_1]

47. DTMP kinase, EC 2.7.4.9
   ATP + DTMP <=> ADP + DTDP  (cytosol)
   Genes: tmk [WP_011967477_1]

48. Nucleoside-diphosphate kinase (ATP:dTDP), EC 2.7.4.6
   ATP + DTDP <=> ADP + DTTP  (cytosol)
   Genes: ndk [WP_012060389_1]

49. Nucleoside triphosphate pyrophosphorylase (dttp), EC 3.6.1.19
   DTTP + H2O => DTMP + H+ + Diphosphate  (cytosol)
   Genes: yabN [WP_011967455_1]

50. 5'-nucleotidase (dTMP), EC 3.1.3.89
   DTMP + H2O => Phosphate + Thymidine  (cytosol)
   Genes: KDJ94_RS03540 [WP_011967983_1] or surE [WP_011968350_1] or KDJ94_RS17700 [WP_012059538_1]

51. Thymidine kinase (ATP:thymidine), EC 2.7.1.21
   ATP + Thymidine => ADP + DTMP + H+  (cytosol)
   Genes: KDJ94_RS02320 [WP_011967751_1]

52. Uridylate kinase (dUMP), EC 2.7.4.9
   ATP + DUMP <=> ADP + DUDP  (cytosol)
   Genes: tmk [WP_011967477_1] or pyrH [WP_011968527_1]

53. Nucleoside-diphosphate kinase (ATP:dUDP), EC 2.7.4.6
   ATP + DUDP <=> ADP + DUTP  (cytosol)
   Genes: ndk [WP_012060389_1]

54. Nucleoside-diphosphate kinase (ATP:dCDP), EC 2.7.4.6
   ATP + DCDP <=> ADP + DCTP  (cytosol)
   Genes: ndk [WP_012060389_1]

55. Nucleoside triphosphate pyrophosphorylase (dctp), EC 3.6.1.65
   DCTP + H2O => DCMP + H+ + Diphosphate  (cytosol)
   Genes: yabN [WP_011967455_1] or KDJ94_RS18165 [WP_012059624_1]

56. Cytidylate kinase (dCMP), EC 2.7.4.25
   ATP + DCMP <=> ADP + DCDP  (cytosol)
   Genes: cmk [WP_012058755_1]

57. 5'-nucleotidase (dCMP), EC 3.1.3.89
   DCMP + H2O => Deoxycytidine + Phosphate  (cytosol)
   Genes: KDJ94_RS03540 [WP_011967983_1] or surE [WP_011968350_1]

58. Deoxycytidine deaminase, EC 3.5.4.5
   Deoxycytidine + H+ + H2O => Deoxyuridine + Ammonium  (cytosol)
   Genes: KDJ94_RS18090 [WP_012059610_1]

59. Ribonucleoside-diphosphate reductase (CDP), EC 1.17.4.1
   CDP + Reduced thioredoxin => DCDP + H2O + Oxidized thioredoxin  (cytosol)
   Genes: trxA [WP_012059152_1] or (KDJ94_RS01135 [WP_011967546_1] and KDJ94_RS01140 [WP_011967547_1])

60. Diguanylate cyclase
   2 GTP => 2 Diphosphate + Cyclic diguanosine monophosphate  (cytosol)
   Genes: KDJ94_RS03635 [WP_011968002_1] or KDJ94_RS06045 [WP_011968465_1] or KDJ94_RS09410 [WP_011969093_1] or KDJ94_RS13015 [WP_012058674_1] or KDJ94_RS17465 [WP_012059492_1] or KDJ94_RS19460 [WP_012059872_1] or KDJ94_RS21845 [WP_012060322_1] or KDJ94_RS24145 [WP_012060772_1] or KDJ94_RS24565 [WP_012060855_1] or KDJ94_RS13180 [WP_077836890_1]

61. GTP amine hydrolysis (spontaneous)
   GTP + H+ + H2O => Ammonium + XTP  (cytosol)
   Genes: none (spontaneous)

62. Nucleoside triphosphate pyrophosphorylase (xtp), EC 3.6.1.66
   H2O + XTP => H+ + Diphosphate + Xanthosine 5'-phosphate  (cytosol)
   Genes: KDJ94_RS01965 [WP_011967705_1]

63. Linear diguanylate phosphodiesterase
   H2O + 5-Phosphoguanylyl(3->5)guanosine => 2 GMP + H+  (cytosol)

64. Nucleoside-diphosphate kinase (ATP:GDP), EC 2.7.4.6
   ATP + GDP <=> ADP + GTP  (cytosol)
   Genes: ndk [WP_012060389_1]

65. Nucleoside-diphosphate kinase (ATP:UDP), EC 2.7.4.6
   ATP + UDP <=> ADP + UTP  (cytosol)
   Genes: ndk [WP_012060389_1]

66. Nucleoside triphosphate pyrophosphorylase (utp), EC 3.6.1.8
   H2O + UTP => H+ + Diphosphate + UMP  (cytosol)
   Genes: yabN [WP_011967455_1]

67. Ribonucleoside triphosphate reductase  UTP, EC 1.17.4.2
   Reduced thioredoxin + UTP => DUTP + H2O + Oxidized thioredoxin  (cytosol)
   Genes: KDJ94_RS00395 [WP_011967433_1]

68. Nicotinate-nucleotide adenylyltransferase, EC 2.7.7.18
   ATP + H+ + Nicotinate D-ribonucleotide <=> Deamino-NAD+ + Diphosphate  (cytosol)
   Genes: nadD [WP_011967862_1]

69. 5'-nucleotidase (CMP), EC 3.1.3.91
   CMP + H2O => Cytidine + Phosphate  (cytosol)
   Genes: KDJ94_RS03540 [WP_011967983_1] or surE [WP_011968350_1]

70. Cytidine deaminase, EC 3.5.4.5
   Cytidine + H+ + H2O => Ammonium + Uridine  (cytosol)
   Genes: KDJ94_RS18090 [WP_012059610_1]

71. ATP:cytidine 5'-phosphotransferase, EC 2.7.1.48
   ATP + Cytidine => ADP + CMP + H+  (cytosol)
   Genes: udk [WP_011968885_1]

72. Cytidine kinase (GTP), EC 2.7.1.48
   Cytidine + GTP => CMP + GDP + H+  (cytosol)
   Genes: udk [WP_011968885_1] or KDJ94_RS23610 [WP_012060668_1]

73. 5'-nucleotidase (AMP), EC 3.1.3.5
   AMP + H2O => Adenosine + Phosphate  (cytosol)
   Genes: KDJ94_RS03540 [WP_011967983_1] or surE [WP_011968350_1]

74. Nucleoside-triphosphatase (GTP), EC 3.6.5.6
   GTP + H2O => GDP + H+ + Phosphate  (cytosol)
   Genes: rsgA [WP_011968492_1]

75. Nucleoside triphosphate pyrophosphorylase (gtp), EC 3.6.1.8
   GTP + H2O => GMP + H+ + Diphosphate  (cytosol)
   Genes: yabN [WP_011967455_1]

76. Nucleoside triphosphate pyrophosphorylase (atp), EC 3.6.1.8
   ATP + H2O => AMP + H+ + Diphosphate  (cytosol)
   Genes: yabN [WP_011967455_1]

77. Pyruvate kinase(2), EC 2.7.1.40
   H+ + Phosphoenolpyruvate + UDP => Pyruvate + UTP  (cytosol)
   Genes: KDJ94_RS07530 [WP_011968744_1]

78. Pyruvate kinase(3), EC 2.7.1.40
   GDP + H+ + Phosphoenolpyruvate => GTP + Pyruvate  (cytosol)
   Genes: KDJ94_RS07530 [WP_011968744_1]

79. Ribonucleoside-diphosphate reductase (ADP), EC 1.17.4.1
   ADP + Reduced thioredoxin => DADP + H2O + Oxidized thioredoxin  (cytosol)
   Genes: trxA [WP_012059152_1] or (KDJ94_RS01135 [WP_011967546_1] and KDJ94_RS01140 [WP_011967547_1])

80. Deoxyadenylate kinase, EC 2.7.4.3
   ATP + DAMP <=> ADP + DADP  (cytosol)
   Genes: KDJ94_RS01025 [WP_011967527_1] or KDJ94_RS10015 [WP_012058123_1]

81. Nucleoside-diphosphate kinase (ATP:dADP), EC 2.7.4.6
   ATP + DADP <=> ADP + DATP  (cytosol)
   Genes: ndk [WP_012060389_1]

82. DATP amine hydrolysis (spontaneous)
   DATP + H+ + H2O => DITP + Ammonium  (cytosol)
   Genes: none (spontaneous)

83. Nucleoside triphosphate pyrophosphorylase (ditp), EC 3.6.1.66
   DITP + H2O => DIMP + H+ + Diphosphate  (cytosol)
   Genes: yabN [WP_011967455_1] or KDJ94_RS01965 [WP_011967705_1]

84. 5'-nucleotidase (dIMP)
   DIMP + H2O => Deoxyinosine + Phosphate  (cytosol)

85. Nucleoside triphosphate pyrophosphorylase (datp), EC 3.6.1.19
   DATP + H2O => DAMP + H+ + Diphosphate  (cytosol)
   Genes: yabN [WP_011967455_1]

86. 5'-nucleotidase (dAMP), EC 3.1.3.89
   DAMP + H2O => Deoxyadenosine + Phosphate  (cytosol)
   Genes: KDJ94_RS03540 [WP_011967983_1] or surE [WP_011968350_1]

87. Ribonucleoside-diphosphate reductase (ADP) (glutaredoxin)
   ADP + Glutaredoxin (reduced) => DADP + Glutaredoxin (oxidized) + H2O  (cytosol)

88. Ribonucleoside-diphosphate reductase (GDP), EC 1.17.4.1
   GDP + Reduced thioredoxin => DGDP + H2O + Oxidized thioredoxin  (cytosol)
   Genes: trxA [WP_012059152_1] or (KDJ94_RS01135 [WP_011967546_1] and KDJ94_RS01140 [WP_011967547_1])

89. Deoxyguanylate kinase (dGMP:ATP), EC 2.7.4.8
   ATP + DGMP <=> ADP + DGDP  (cytosol)
   Genes: gmk [WP_011968481_1]

90. Nucleoside-diphosphate kinase (ATP:dGDP), EC 2.7.4.6
   ATP + DGDP <=> ADP + DGTP  (cytosol)
   Genes: ndk [WP_012060389_1]

91. Nucleoside triphosphate pyrophosphorylase (dgtp), EC 3.6.1.19
   DGTP + H2O => DGMP + H+ + Diphosphate  (cytosol)
   Genes: yabN [WP_011967455_1]

92. 5'-nucleotidase (dGMP), EC 3.1.3.89
   DGMP + H2O => Deoxyguanosine + Phosphate  (cytosol)
   Genes: KDJ94_RS03540 [WP_011967983_1] or surE [WP_011968350_1]

93. Nucleoside triphosphate tripolyhydrolase, EC 3.1.5.1
   DGTP + H2O => Deoxyguanosine + Inorganic triphosphate  (cytosol)
   Genes: KDJ94_RS04665 [WP_011968194_1]

94. Ribonucleoside-diphosphate reductase (UDP), EC 1.17.4.1
   Reduced thioredoxin + UDP => DUDP + H2O + Oxidized thioredoxin  (cytosol)
   Genes: trxA [WP_012059152_1] or (KDJ94_RS01135 [WP_011967546_1] and KDJ94_RS01140 [WP_011967547_1])

95. Ribonucleoside triphosphate reductase  ATP, EC 1.17.4.2
   ATP + Reduced thioredoxin => DATP + H2O + Oxidized thioredoxin  (cytosol)
   Genes: KDJ94_RS00395 [WP_011967433_1]

96. Ribonucleoside triphosphate reductase  GTP, EC 1.17.4.2
   GTP + Reduced thioredoxin => DGTP + H2O + Oxidized thioredoxin  (cytosol)
   Genes: KDJ94_RS00395 [WP_011967433_1]

Genes: iadA, ade, KDJ94_RS01025, KDJ94_RS25375, KDJ94_RS08210, lysS, KDJ94_RS26245, KDJ94_RS18090, udk, KDJ94_RS23610, cmk, KDJ94_RS10015, dcd, gmk, KDJ94_RS03635, KDJ94_RS06045, KDJ94_RS09410, KDJ94_RS13015, KDJ94_RS17465, KDJ94_RS19460, KDJ94_RS21845, KDJ94_RS24145, KDJ94_RS24565, KDJ94_RS13180, tmk, KDJ94_RS02320, deoD, dut, guaD, hpt, KDJ94_RS10525, xdh, KDJ94_RS10545, KDJ94_RS10550, ndk, nadD, KDJ94_RS03540, surE, KDJ94_RS17700, rsgA, yabN, KDJ94_RS01965, KDJ94_RS18165, KDJ94_RS04665, KDJ94_RS13360, KDJ94_RS07530, udp, trxA, KDJ94_RS01135, KDJ94_RS01140, KDJ94_RS00395, KDJ94_RS25925, pyrH, upp, pyrR, purR, KDJ94_RS12850